One subsystem of Path2Models BMID000000142546, a genome-scale metabolic model of Rhodospirillum rubrum F11: 1 reaction and 1 gene.
The model assigns no subsystems; reactions are grouped by the KEGG pathway of their KEGG reaction, so a group may be only a fragment of its pathway. Arrows are two-way because the pipeline did not curate directions.

- H2O + UDP-D-glucose(2-) + 2 NAD(+) <=> 3 H(+) + 2 NADH(2-) + UDP-alpha-D-glucuronate(3-) in the intracellular. UDP-glucose:NAD+ 6-oxidoreductase (EC 1.1.1.22), encoded by F11_10880.

Subsystem: Ascorbate and aldarate metabolism